Pathway: Degradation of flavonoids - Escherichia coli O111:H- 11128 (EHEC)
KEGG pathway eoi00946
Organism: Escherichia coli O111:H- 11128 (EHEC) (Prokaryotes > Bacteria > Enterobacteria > Escherichia)
Genes are placed on KEGG's reference pathway by orthology. The organism may not use every step.
Class: Metabolism > Biosynthesis of other secondary metabolites

Reactions
Daidzin => Daidzein. Daidzin + H2O <=> Daidzein + beta-D-Glucose (R13051, EC 3.2.1.21). Catalysed by beta-glucosidase: bglX (ECO111_2850).
Genistin => Genistein. Genistin + H2O <=> Genistein + beta-D-Glucose (R13052, EC 3.2.1.21). Catalysed by beta-glucosidase: bglX.
Isoquercitrin => Quercetin. Isoquercitrin + H2O <=> Quercetin + beta-D-Glucose (R13065, EC 3.2.1.21). Catalysed by beta-glucosidase: bglX.
Naringenin 7-O-beta-D-glucoside => Naringenin. Naringenin 7-O-beta-D-glucoside + H2O <=> Naringenin + beta-D-Glucose (R13081, EC 3.2.1.21). Catalysed by beta-glucosidase: bglX.
